EMBL GEMs Dehalococcoides mccartyi CG5: Glycerophospholipid metabolism
Organism: Dehalococcoides mccartyi CG5
52 reactions and 9 genes.
The model file names no subsystems; reactions are grouped by the subsystem or pathway that their identifiers have in BiGG, VMH, KEGG or MetaCyc, so a group may be only a fragment of its pathway.

1. Acyl-(acyl carrier protein):phosphate acyltransferase (C12:0) (ACPPAT120)
   Dodecanoyl-ACP (n-C12:0ACP) + H+ + Phosphate => Acyl carrier protein + Dodecanoly-phosphate (n-C12:0)  (cytosol)
   Genes: WP_012984228.1

2. Acyl-phosphate:glycerol-3-phosphate acyltransferase (C12:0) (APG3PAT120)
   Dodecanoly-phosphate (n-C12:0) + Glycerol 3-phosphate => 1-dodecanoyl-sn-glycerol 3-phosphate + H+ + Phosphate  (cytosol)
   Genes: WP_034376977.1 or WP_080510965.1

3. 1-tetradecanoyl-sn-glycerol 3-phosphate O-acyltransferase (n-C12:0) (AGPAT120), EC 2.3.1.51
   1-dodecanoyl-sn-glycerol 3-phosphate + Dodecanoyl-ACP (n-C12:0ACP) => Acyl carrier protein + 1,2-didodecanoyl-sn-glycerol 3-phosphate  (cytosol)

4. CDP-diacylglycerol synthetase (n-C12:0) (DASYN120), EC 2.7.7.41
   CTP + H+ + 1,2-didodecanoyl-sn-glycerol 3-phosphate => CDP-1,2-didodecanoylglycerol + Diphosphate  (cytosol)
   Genes: WP_012984160.1

5. CDP-Diacylglycerol pyrophostatase (n-C12:0) (CDAPPA120), EC 3.6.1.26
   CDP-1,2-didodecanoylglycerol + H2O => CMP + 2 H+ + 1,2-didodecanoyl-sn-glycerol 3-phosphate  (cytosol)

6. Acyl-(acyl carrier protein):phosphate acyltransferase (C14:0) (ACPPAT140)
   H+ + Myristoyl-ACP (n-C14:0ACP) + Phosphate => Acyl carrier protein + Tetradecanoyl-phosphate (n-C14:0)  (cytosol)
   Genes: WP_012984228.1

7. Acylphosphatase (C14:0) (APH140)
   H2O + Tetradecanoyl-phosphate (n-C14:0) => 2 H+ + Phosphate + Tetradecanoate (n-C14:0)  (cytosol)
   Genes: WP_011309464.1

8. 2-acyl-glycerophospho-ethanolamine acyltransferase (n-C14:0) (2AGPEAT140)
   2-Acyl-sn-glycero-3-phosphoethanolamine (n-C14:0) + ATP + Tetradecanoate (n-C14:0) => AMP + Phosphatidylethanolamine (ditetradecanoyl, n-C14:0) + Diphosphate  (cytosol)

9. Acyl-(acyl carrier protein):phosphate acyltransferase (C14:1) (ACPPAT141)
   H+ + Phosphate + Cis-tetradec-7-enoyl-[acyl-carrier protein] (n-C14:1) => Acyl carrier protein + Tetradecanoyl-phosphate (n-C14:1)  (cytosol)
   Genes: WP_012984228.1

10. Acylphosphatase (C14:1) (APH141)
   H2O + Tetradecanoyl-phosphate (n-C14:1) => 2 H+ + Phosphate + Tetradecenoate (n-C14:1)  (cytosol)
   Genes: WP_011309464.1

11. 2-acyl-glycerophospho-ethanolamine acyltransferase (n-C14:1) (2AGPEAT141)
   2-Acyl-sn-glycero-3-phosphoethanolamine (n-C14:1) + ATP + Tetradecenoate (n-C14:1) => AMP + Phosphatidylethanolamine (ditetradec-7-enoyl, n-C14:1) + Diphosphate  (cytosol)

12. Acyl-(acyl carrier protein):phosphate acyltransferase (C16:0) (ACPPAT160)
   H+ + Palmitoyl-ACP (n-C16:0ACP) + Phosphate => Acyl carrier protein + Hexadecanoyl-phosphate (n-C16:0)  (cytosol)
   Genes: WP_012984228.1

13. Acylphosphatase (C16:0) (APH160)
   H2O + Hexadecanoyl-phosphate (n-C16:0) => 2 H+ + Hexadecanoate (n-C16:0) + Phosphate  (cytosol)
   Genes: WP_011309464.1

14. 2-acyl-glycerophospho-ethanolamine acyltransferase (n-C16:0) (2AGPEAT160), EC 2.3.1.40
   2-Acyl-sn-glycero-3-phosphoethanolamine (n-C16:0) + ATP + Hexadecanoate (n-C16:0) => AMP + Phosphatidylethanolamine (dihexadecanoyl, n-C16:0) + Diphosphate  (cytosol)

15. Acyl-(acyl carrier protein):phosphate acyltransferase (C16:1) (ACPPAT161)
   H+ + Cis-hexadec-9-enoyl-[acyl-carrier protein] (n-C16:1) + Phosphate => Acyl carrier protein + Hexadecanoyl-phosphate (n-C16:1)  (cytosol)
   Genes: WP_012984228.1

16. Acyl-phosphate:glycerol-3-phosphate acyltransferase (C16:1) (APG3PAT161)
   Glycerol 3-phosphate + Hexadecanoyl-phosphate (n-C16:1) => 1-hexadec-9-enoyl-sn-glycerol 3-phosphate + H+ + Phosphate  (cytosol)
   Genes: WP_034376977.1 or WP_080510965.1

17. 1-hexadec-7-enoyl-sn-glycerol 3-phosphate O-acyltransferase (n-C16:1) (AGPAT161), EC 2.3.1.51
   1-hexadec-9-enoyl-sn-glycerol 3-phosphate + Cis-hexadec-9-enoyl-[acyl-carrier protein] (n-C16:1) => Acyl carrier protein + 1,2-dihexadec-9-enoyl-sn-glycerol 3-phosphate  (cytosol)

18. CDP-diacylglycerol synthetase (n-C16:1) (DASYN161), EC 2.7.7.41
   CTP + H+ + 1,2-dihexadec-9-enoyl-sn-glycerol 3-phosphate => CDP-1,2-dihexadec-9-enoylglycerol + Diphosphate  (cytosol)
   Genes: WP_012984160.1

19. CDP-Diacylglycerol pyrophostatase (n-C16:1) (CDAPPA161), EC 3.6.1.26
   CDP-1,2-dihexadec-9-enoylglycerol + H2O => CMP + 2 H+ + 1,2-dihexadec-9-enoyl-sn-glycerol 3-phosphate  (cytosol)

20. Acyl-(acyl carrier protein):phosphate acyltransferase (C18:0) (ACPPAT180)
   H+ + Octadecanoyl-ACP (n-C18:0ACP) + Phosphate => Acyl carrier protein + Octadecanoyl-phosphate (n-C18:0)  (cytosol)
   Genes: WP_012984228.1

21. Acylphosphatase (C18:0) (APH180)
   H2O + Octadecanoyl-phosphate (n-C18:0) => 2 H+ + Octadecanoate (n-C18:0) + Phosphate  (cytosol)
   Genes: WP_011309464.1

22. 2-acyl-glycerophospho-ethanolamine acyltransferase (n-C18:0) (2AGPEAT180), EC 2.3.1.40
   2-Acyl-sn-glycero-3-phosphoethanolamine (n-C18:0) + ATP + Octadecanoate (n-C18:0) => AMP + Phosphatidylethanolamine (dioctadecanoyl, n-C18:0) + Diphosphate  (cytosol)

23. Acyl-(acyl carrier protein):phosphate acyltransferase (C18:1) (ACPPAT181)
   H+ + Cis-octadec-11-enoyl-[acyl-carrier protein] (n-C18:1) + Phosphate => Acyl carrier protein + Octadecanoyl-phosphate (n-C18:1)  (cytosol)
   Genes: WP_012984228.1

24. Acylphosphatase (C18:1) (APH181)
   H2O + Octadecanoyl-phosphate (n-C18:1) => 2 H+ + Octadecenoate (n-C18:1) + Phosphate  (cytosol)
   Genes: WP_011309464.1

25. 2-acyl-glycerophospho-ethanolamine acyltransferase (n-C18:1) (2AGPEAT181)
   2-Acyl-sn-glycero-3-phosphoethanolamine (n-C18:1) + ATP + Octadecenoate (n-C18:1) => AMP + Phosphatidylethanolamine (dioctadec-11-enoyl, n-C18:1) + Diphosphate  (cytosol)

26. Diacylglycerol kinase (n-C12:0) (DAGK120)
   1,2-Diacyl-sn-glycerol (didodecanoyl, n-C12:0) + ATP => ADP + H+ + 1,2-didodecanoyl-sn-glycerol 3-phosphate  (cytosol)
   Genes: WP_011928834.1

27. Diacylglycerol kinase (n-C14:0) (DAGK140)
   1,2-Diacyl-sn-glycerol (ditetradecanoyl, n-C14:0) + ATP => ADP + H+ + 1,2-ditetradecanoyl-sn-glycerol 3-phosphate  (cytosol)
   Genes: WP_011928834.1

28. Diacylglycerol kinase (n-C16:0) (DAGK160), EC 2.7.1.107
   1,2-Diacyl-sn-glycerol (dihexadecanoyl, n-C16:0) + ATP => ADP + H+ + 1,2-dihexadecanoyl-sn-glycerol 3-phosphate  (cytosol)
   Genes: WP_011928834.1

29. CDP-diacylglycerol synthetase (n-C16:0) (DASYN160), EC 2.7.7.41
   CTP + H+ + 1,2-dihexadecanoyl-sn-glycerol 3-phosphate => CDP-1,2-dihexadecanoylglycerol + Diphosphate  (cytosol)
   Genes: WP_012984160.1

30. CDPPT160
   CDP-1,2-dihexadecanoylglycerol + Myo-Inositol => CMP + H+ + Phosphatidyl 1D myo inositol  (cytosol)
   Genes: WP_015407819.1

31. Diacylglycerol kinase (n-C16:1) (DAGK161)
   1,2-Diacyl-sn-glycerol (dihexadec-9-enoyl, n-C16:1) + ATP => ADP + H+ + 1,2-dihexadec-9-enoyl-sn-glycerol 3-phosphate  (cytosol)
   Genes: WP_011928834.1

32. Diacylglycerol kinase (n-C18:0) (DAGK180)
   1,2-Diacyl-sn-glycerol (dioctadecanoyl, n-C18:0) + ATP => ADP + H+ + 1,2-dioctadecanoyl-sn-glycerol 3-phosphate  (cytosol)
   Genes: WP_011928834.1

33. Diacylglycerol kinase (n-C18:1) (DAGK181)
   1,2-Diacyl-sn-glycerol (dioctadec-11-enoyl, n-C18:1) + ATP => ADP + H+ + 1,2-dioctadec-11-enoyl-sn-glycerol 3-phosphate  (cytosol)
   Genes: WP_011928834.1

34. Lysophospholipase L2 (2-acylglycerophosphotidate, n-C12:0) (LPLIPAL2A120), EC 3.1.1.5
   2-dodecanoyl-sn-glycerol 3-phosphate + H2O => Dodecanoate (n-C12:0) + Glycerol 3-phosphate + 2 H+  (cytosol)

35. 2-acyl-glycerophospho-ethanolamine acyltransferase (n-C12:0) (2AGPEAT120)
   2-Acyl-sn-glycero-3-phosphoethanolamine (n-C12:0) + ATP + Dodecanoate (n-C12:0) => AMP + Phosphatidylethanolamine (didodecanoyl, n-C12:0) + Diphosphate  (cytosol)

36. Glycerol-3-phosphate acyltransferase (C16:1) (G3PAT161), EC 2.3.1.15
   Glycerol 3-phosphate + Cis-hexadec-9-enoyl-[acyl-carrier protein] (n-C16:1) => 1-hexadec-9-enoyl-sn-glycerol 3-phosphate + Acyl carrier protein  (cytosol)
   Genes: WP_011309755.1

37. Glycerol-3-phosphate dehydrogenase (NAD) (G3PD1), EC 1.1.1.94
   Glycerol 3-phosphate + Nicotinamide adenine dinucleotide <=> Dihydroxyacetone phosphate + H+ + Nicotinamide adenine dinucleotide - reduced  (cytosol)
   Genes: WP_011309756.1

38. Lysophospholipase L2 (2-acylglycerophosphotidate, n-C16:1) (LPLIPAL2A161)
   2-hexadec-9-enoyl-sn-glycerol 3-phosphate + H2O => Glycerol 3-phosphate + 2 H+ + Hexadecenoate (n-C16:1)  (cytosol)

39. Phosphatidate phosphatase (periplasmic, n-C12:0) (PAPA120pp)
   H2O + 1,2-didodecanoyl-sn-glycerol 3-phosphate => 1,2-Diacyl-sn-glycerol (didodecanoyl, n-C12:0) + Phosphate  (periplasm)

40. Phosphatidate phosphatase (periplasmic, n-C14:0) (PAPA140pp)
   H2O + 1,2-ditetradecanoyl-sn-glycerol 3-phosphate => 1,2-Diacyl-sn-glycerol (ditetradecanoyl, n-C14:0) + Phosphate  (periplasm)

41. Phosphatidate phosphatase (periplasmic, n-C16:1) (PAPA161pp)
   H2O + 1,2-dihexadec-9-enoyl-sn-glycerol 3-phosphate => 1,2-Diacyl-sn-glycerol (dihexadec-9-enoyl, n-C16:1) + Phosphate  (periplasm)

42. Phosphatidate phosphatase (periplasmic, n-C18:0) (PAPA180pp)
   H2O + 1,2-dioctadecanoyl-sn-glycerol 3-phosphate => 1,2-Diacyl-sn-glycerol (dioctadecanoyl, n-C18:0) + Phosphate  (periplasm)

43. Phosphatidate phosphatase (periplasmic, n-C18:1) (PAPA181pp)
   H2O + 1,2-dioctadec-11-enoyl-sn-glycerol 3-phosphate => 1,2-Diacyl-sn-glycerol (dioctadec-11-enoyl, n-C18:1) + Phosphate  (periplasm)

44. Phospholipase A1 (phosphatidate, n-C12:0) (periplasm) (PLIPA1A120pp), EC 3.1.1.32
   H2O + 1,2-didodecanoyl-sn-glycerol 3-phosphate => 2-dodecanoyl-sn-glycerol 3-phosphate + Dodecanoate (n-C12:0)  (periplasm)

45. Phospholipase A1 (phosphatidate, n-C16:1) (periplasm) (PLIPA1A161pp)
   H2O + 1,2-dihexadec-9-enoyl-sn-glycerol 3-phosphate => 2-hexadec-9-enoyl-sn-glycerol 3-phosphate + Hexadecenoate (n-C16:1)  (periplasm)

46. Phospholipase A1 (phosphatidylethanolamine, n-C12:0) (periplasm) (PLIPA1E120pp)
   H2O + Phosphatidylethanolamine (didodecanoyl, n-C12:0) => 2-Acyl-sn-glycero-3-phosphoethanolamine (n-C12:0) + Dodecanoate (n-C12:0) + H+  (periplasm)

47. Phospholipase A1 (phosphatidylethanolamine, n-C14:0) (periplasm) (PLIPA1E140pp)
   H2O + Phosphatidylethanolamine (ditetradecanoyl, n-C14:0) => 2-Acyl-sn-glycero-3-phosphoethanolamine (n-C14:0) + H+ + Tetradecanoate (n-C14:0)  (periplasm)

48. Phospholipase A1 (phosphatidylethanolamine, n-C14:1) (periplasm) (PLIPA1E141pp)
   H2O + Phosphatidylethanolamine (ditetradec-7-enoyl, n-C14:1) => 2-Acyl-sn-glycero-3-phosphoethanolamine (n-C14:1) + H+ + Tetradecenoate (n-C14:1)  (periplasm)

49. Phospholipase A1 (phosphatidylethanolamine, n-C16:0) (periplasm) (PLIPA1E160pp), EC 3.1.1.32
   H2O + Phosphatidylethanolamine (dihexadecanoyl, n-C16:0) => 2-Acyl-sn-glycero-3-phosphoethanolamine (n-C16:0) + H+ + Hexadecanoate (n-C16:0)  (periplasm)

50. Phospholipase A1 (phosphatidylethanolamine, n-C18:0) (periplasm) (PLIPA1E180pp), EC 3.1.1.32
   H2O + Phosphatidylethanolamine (dioctadecanoyl, n-C18:0) => 2-Acyl-sn-glycero-3-phosphoethanolamine (n-C18:0) + H+ + Octadecanoate (n-C18:0)  (periplasm)

51. Phospholipase A1 (phosphatidylethanolamine, n-C18:1) (periplasm) (PLIPA1E181pp)
   H2O + Phosphatidylethanolamine (dioctadec-11-enoyl, n-C18:1) => 2-Acyl-sn-glycero-3-phosphoethanolamine (n-C18:1) + H+ + Octadecenoate (n-C18:1)  (periplasm)

52. Sulfite reductase (SO3R)
   5 H+ + 3 Nicotinamide adenine dinucleotide - reduced + Sulfite => 3 H2O + Hydrogen sulfide + 3 Nicotinamide adenine dinucleotide  (cytosol)

Genes: WP_012984228.1, WP_034376977.1, WP_080510965.1, WP_011309464.1, WP_015407819.1, WP_011928834.1, WP_012984160.1, WP_011309755.1, WP_011309756.1